GCA_003697165.2 (dienerlab/2026_strain_course): tetrahydropteridine recycling
Organism: an organism or community that the file does not name
5 reactions and 2 genes.

reaction | equation | compartment | EC | gene rule | PMID
4a-hydroxytetrahydrobiopterin hydro-lyase | 4a-Hydroxytetrahydrobiopterin <-> H2O + Dihydrobiopterin | cytosol | 4.2.1.96 | - | -
5,6,7,8-tetrahydrobiopterin:NAD+ oxidoreductase | H+ + NADH + Dihydrobiopterin <-> NAD + Tetrahydrobiopterin | cytosol | 1.5.1.34 | CP033092_2_1274 or CP033092_2_3256 | -
5,6,7,8-tetrahydrobiopterin:NADP+ oxidoreductase | H+ + NADPH + Dihydrobiopterin <-> NADP + Tetrahydrobiopterin | cytosol | 1.5.1.34 | CP033092_2_1274 or CP033092_2_3256 | -
5,6,7,8-tetrahydropteridine:NAD+ oxidoreductase | NAD + Tetrahydropteridine <-> H+ + NADH + Dihydropteridine | cytosol | 1.5.1.34 | CP033092_2_1274 or CP033092_2_3256 | -
5,6,7,8-tetrahydropteridine:NADP+ oxidoreductase | NADP + Tetrahydropteridine <-> H+ + NADPH + Dihydropteridine | cytosol | 1.5.1.34 | CP033092_2_1274 or CP033092_2_3256 | -